One subsystem of 1720294.6 (emmamglass/ProbioticsAndWomensHealth), a genome-scale metabolic model of Eisenbergiella massiliensis: 15 reactions and 21 genes.
The model file names no subsystems; reactions are grouped by the subsystem or pathway that their identifiers have in BiGG, VMH, KEGG or MetaCyc, so a group may be only a fragment of its pathway.
The model names genes by KEGG entries, such as vig:BKP57_07995. These are probably homologs, not this organism's own genes.

reaction | equation | compartment | EC | gene rule | PMID
Glycerophosphodiester phosphodiesterase (Glycerophosphoethanolamine) | Glycerophosphoethanolamine + H2O => Aminoethanol + H+ + Glycerol-3-phosphate | cytosol | 3.1.4.2, 3.1.4.46 | vig:BKP57_07995 or bcf:bcf_13095 or cbol:CGC65_02295 | -
RXN-6841 | FAD + Glycerol-3-phosphate <=> FADH2 + Glycerone-phosphate | cytosol | 1.1.5.3, 1.1.99.5 | blau:DQQ01_11385 or elm:ELI_3033 or rix:RO1_00790 | -
Sn-Glycerol-1-Phosphate:Nad 2-Oxidoreductase | DL-Glyceryl 1-phosphate + NAD <=> NADH + H+ + Glycerone-phosphate | cytosol | 1.1.1.261 | arf:AR1Y2_3526 | -
Sn-Glycerol-1-Phosphate:Nadp 2-Oxidoreductase | NADP + DL-Glyceryl 1-phosphate <=> NADPH + H+ + Glycerone-phosphate | cytosol | 1.1.1.261 | arf:AR1Y2_3526 | -
1.1.1.8-RXN | NAD + Glycerol-3-phosphate <=> NADH + H+ + Glycerone-phosphate | cytosol | 1.1.1.8, 1.1.1.94 | csci:HDCHBGLK_02856 | -
Glycerol-3-Phosphate Dehydrogenase (Nad(P)+)-(Nadp) | NADP + Glycerol-3-phosphate <=> NADPH + H+ + Glycerone-phosphate | cytosol | 1.1.1.94 | csci:HDCHBGLK_02856 | -
CDPdiacylglycerol:sn-glycerol-3-phosphate 3-phosphatidyltransferase | Glycerol-3-phosphate + CDP-diacylglycerol <=> Phosphatidylglycerophosphate + CMP + H+ | cytosol | 2.7.8.5 | bpb:bpr_I1285 | -
Phosphatidylethanolamine phosphatidohydrolase | H2O + Phosphatidylethanolamine <=> H+ + Aminoethanol + 1,2-diacyl-sn-glycerol 3-phosphate | cytosol | 3.1.4.4 | dwd:DSCW_55880 | -
CTP:phosphatidate cytidyltransferase | CTP + 1,2-diacyl-sn-glycerol 3-phosphate <=> CDP-diacylglycerol + PPi | cytosol | 2.7.7.41 | rob:CK5_30110 | -
Cdp-Diacylglycerol:Phosphatidylglycerol 3-Phosphatidyltransferase | CDP-diacylglycerol + Phosphatidylglycerol <=> Cardiolipin + CMP + H+ | cytosol | 2.7.8.- | bpro:PMF13cell1_05160 | -
cardiolipin synthase | 2 Phosphatidylglycerol <=> Cardiolipin + Glycerol | cytosol | 2.7.8.- | rix:RO1_27020 or xph:XppCFBP6546_13635 or asl:Aeqsu_0779 or dfg:B0537_05765 or anr:Ana3638_18280 or caba:SBC2_45820 | -
Phosphatidylcholine phosphatidohydrolase | Lecithin + H2O <=> H+ + Choline + 1,2-diacyl-sn-glycerol 3-phosphate | cytosol | 3.1.4.4 | dwd:DSCW_55880 | -
Sn-Glycero-3-Phosphocholine Glycerophosphohydrolase | Glycerophosphocholine + H2O => Choline + H+ + Glycerol-3-phosphate | cytosol | 3.1.4.2, 3.1.4.46 | vig:BKP57_07995 or bcf:bcf_13095 or cbol:CGC65_02295 | -
Phsophatidyl-L-serine carboxy-lyase | ps_BS + H+ <=> Phosphatidylethanolamine + CO2 | cytosol | 4.1.1.65 | lbj:LBJ_1632 or lmay:DPV73_12325 | -
Cholinephosphate Cytidylyltransferase | Phosphocholine + CTP <=> CDPcholine + PPi | cytosol | 2.7.7.15 | bhan:CGC63_00490 | -

Subsystem: Glycerophospholipid metabolism